Transport, ER membrane to mitochondrial membrane in Yarrowia lipolytica CLIB122
Subsystem of blankName (SysBioChalmers/Yarrowia_Multifactor), a genome-scale metabolic model of Yarrowia lipolytica CLIB122. It holds 8 reactions.

reaction | equation | compartment | EC | gene rule | PMID
phosphatidate transport, ER membrane-mitochondrial membrane | phosphatidate [endoplasmic reticulum membrane] → phosphatidate [mitochondrial membrane] | several | - | - | -
phosphatidate transport, ER membrane-mitochondrial membrane (reversible) | phosphatidate [mitochondrial membrane] → phosphatidate [endoplasmic reticulum membrane] | several | - | - | -
phosphatidyl-L-serine transport, ER membrane-mitochondrial membrane | phosphatidyl-L-serine [endoplasmic reticulum membrane] → phosphatidyl-L-serine [mitochondrial membrane] | several | - | - | -
phosphatidyl-L-serine transport, ER membrane-mitochondrial membrane (reversible) | phosphatidyl-L-serine [mitochondrial membrane] → phosphatidyl-L-serine [endoplasmic reticulum membrane] | several | - | - | -
phosphatidylethanolamine transport, mitochondrial membrane-ER membrane | phosphatidylethanolamine [mitochondrial membrane] → phosphatidylethanolamine [endoplasmic reticulum membrane] | several | - | - | -
phosphatidylethanolamine transport, mitochondrial membrane-ER membrane (reversible) | phosphatidylethanolamine [endoplasmic reticulum membrane] → phosphatidylethanolamine [mitochondrial membrane] | several | - | - | -
phosphatidylcholine transport, ER membrane-mitochondrial membrane | phosphatidylcholine [endoplasmic reticulum membrane] → phosphatidylcholine [mitochondrial membrane] | several | - | - | -
phosphatidylcholine transport, ER membrane-mitochondrial membrane (reversible) | phosphatidylcholine [mitochondrial membrane] → phosphatidylcholine [endoplasmic reticulum membrane] | several | - | - | -